SRR9205931.asm1 (Gibbons-Lab/2021_microbiome_course_data): genome-scale metabolic model of an organism or community that the file does not name
File SRR9205931.asm1.xml.gz in the GitHub repository Gibbons-Lab/2021_microbiome_course_data.
Description: This model was built with CarveMe version 1.5.1

The model has 2596 reactions, 1589 metabolites and 734 genes. Metabolites by compartment: cytosol 1060, periplasm 265, extracellular space 264.
The model file names no subsystems; reactions are grouped by the subsystem or pathway that their identifiers have in BiGG, VMH, KEGG or MetaCyc, so a group may be only a fragment of its pathway.

Subsystems (reactions, genes):
- Exchange and demand reactions: 259, 0
- Transport, Inner Membrane: 201, 77
- Transport: 156, 81
- Alternate Carbon Metabolism: 136, 110
- Cofactor and Prosthetic Group Biosynthesis: 123, 101
- Nucleotide Salvage Pathway: 118, 59
- Glycerophospholipid metabolism: 99, 11
- PHAs Metabolism: 95, 3
- Transport, Outer Membrane Porin: 84, 7
- Fatty Acid Metabolism: 55, 11
- Amino Acid Metabolism: 52, 23
- Inorganic Ion Transport and Metabolism: 51, 45
- Nucleotide Metabolism: 46, 17
- Cell Envelope Biosynthesis: 44, 29
- Reactions with no subsystem: 44, 31
- Transport, Outer Membrane: 41, 6
- Transport, extracellular: 38, 25
- Membrane Lipid Metabolism: 38, 13
- Murein Recycling: 33, 19
- Arginine and proline metabolism: 31, 19
- Methionine Metabolism: 31, 21
- Glycolysis / Gluconeogenesis: 30, 45
- Purine and Pyrimidine Biosynthesis: 28, 29
- Oxidative Phosphorylation: 26, 37
- Valine, leucine, and isoleucine metabolism: 22, 20
- Cofactor and Prosthetic Group Metabolism: 22, 26
- Tyrosine, Tryptophan, and Phenylalanine Metabolism: 21, 27
- Pyrimidine metabolism: 20, 8
- Folate Metabolism: 18, 19
- Histidine metabolism: 18, 19
- Cysteine Metabolism: 17, 28
- Butanoate metabolism: 17, 18
- Amino acids and related molecules: 17, 11
- Pyruvate metabolism: 16, 23
- Murein Biosynthesis: 16, 10
- Transport, solvent extrusion: 16, 7
- Threonine and Lysine Metabolism: 16, 21
- Citric Acid Cycle: 15, 16
- Pentose phosphate pathway: 15, 19
- Nitrogen metabolism: 14, 11
- Glycine and Serine Metabolism: 14, 16
- Purine metabolism: 12, 7
- Xenobiotic tolerance: 11, 4
- Carbohydrates and related molecules: 10, 8
- ATP-driven transport: 10, 6
- Alanine and Aspartate Metabolism: 9, 15
- Starch and sucrose metabolism: 9, 6
- Valine, leucine and isoleucine degradation: 9, 9
- Fructose and mannose metabolism: 8, 8
- Nucleotides: 8, 7
- Iron uptake and metabolism: 8, 4
- Polyprenyl Metabolism: 8, 4
- Glutamate metabolism: 8, 17
- Metabolite Repair: 8, 2
- Central Metabolism: 7, 9
- Alternate Carbon, Levulinate Metabolism: 7, 2
- Lysine metabolism: 7, 2
- Secondary transporters: 7, 7
- Methylglyoxal Metabolism: 7, 15
- Folate biosynthesis: 7, 5
- Fatty acid activation: 7, 7
- Nucleotides and nucleic acids: 6, 3
- Transport, ABC system: 6, 6
- Carbohydrate Metabolism: 6, 3
- Lysine biosynthesis: 6, 4
- Selenoamino acid metabolism: 6, 6
- Energy Production and Conversion: 6, 5
- Transport of unknown mechanism: 6, 1
- Glycine, serine and threonine metabolism: 6, 8
- Alternate Carbon and Nitrogen source, Amines and Polyamines Metabolism: 6, 1
- Galactose metabolism: 6, 4
- Aromatic Compounds Degradation, B Ketoadipate pathway: 5, 0
- 4 hydroxyphenylacetate catabolism: 5, 1
- Propanoate metabolism: 5, 3
- Redox Metabolism: 5, 5
- Vitamins and Cofactor Biosynthesis: 5, 3
- NAD Metabolism: 5, 4
- Fatty Acid Degradation: 4, 8
- Alginate biosynthesis: 4, 2
- Heavy Metal Tolerance: 4, 2
- Membrane bioenergetics: 4, 5
- Glyoxylate and dicarboxylate metabolism: 4, 5
- Glyoxylate Metabolism: 4, 2
- Sterol Biosynthesis: 4, 1
- Fatty acid synthesis: 4, 7
- TCA cycle: 4, 9
- Xylan Metabolism: 4, 2
- Anaplerotic Reactions: 4, 4
- Pentose and glucuronate interconversions: 3, 4
- Amino acid metabolism: Valine, Leucine and Isoleucine biosynthesis: 3, 2
- Riboflavin metabolism: 3, 4
- Thiamine metabolism: 3, 2
- Lipid Metabolism: 3, 3
- Other Amino Acid Metabolism: 3, 2
- Phenylalanine, tyrosine and tryptophan biosynthesis: 3, 2
- Nicotinate and nicotinamide metabolism: 3, 2
- Aromatic Compound degradation: 3, 3
- One carbon pool by folate: 3, 4
- Pyrimidine catabolism: 3, 3
- Oxidoreduction of electron transfer metabolites: 3, 4
- Terpenoid backbone biosynthesis: 3, 3
- Stickland Reaction: 3, 2
- Mannan Metabolism: 3, 1
- Inositol phosphate metabolism: 3, 2
- Pantothenate and CoA biosynthesis: 2, 2
- Ubiquinone and other terpenoid-quinone biosynthesis: 2, 2
- Benzoate degradation: 2, 1
- Lipids: 2, 7
- aminophosphonate metabolism: 2, 3
- Phosphonate and phosphinate metabolism: 2, 2
- Coenzymes and prosthetic groups: 2, 2
- Purine metabolism (De novo): 2, 2
- Glycerolipid metabolism: 2, 6
- beta-Alanine metabolism: 2, 2
- Sulfur metabolism: 2, 2
- ROS Detoxification: 2, 2
- Photosynthesis: 2, 2
- Glucan Metabolism: 2, 3
- Nitrite metabolism: 2, 2
- Tyrosine metabolism: 2, 1
- Channel-type facilitator: 2, 3
- Respiratory chain: 2, 8
- Cell Wall/Membrane/Envelope Metabolism: 2, 2
- Biomass and maintenance functions: 2, 2
- Gluconeogenesis: 2, 1
- Inorganic polyphosphates metabolism: 2, 1
- Vitamin B6 metabolism: 2, 2
- Aminosugar metabolism: 2, 8
- 1 2 Propanediol Catabolism: 1, 0
- Alternate Carbon: 1, 1
- PHB byosynthesis: 1, 1
- Alternate Carbon, Butanediol Metabolism: 1, 1
- Amino acid metabolism: Cysteine and Methionine metabolism: 1, 1
- IMP Biosynthesis: 1, 2
- Ubiquinone Biosynthesis: 1, 1
- Alanine, aspartate and glutamate metabolism: 1, 1
- Cell Envelope Biosynthesis, Cellulose Metabolism: 1, 1
- Alternate Carbon and Nitrogen source, Nucleotide Metabolism: 1, 0
- Other function: 1, 1
- Alternate Carbon and Nitrogen source, D Amino acids Metabolism: 1, 0
- Pyrimidine Biosynthesis: 1, 1
- Methionine Salvage: 1, 0
- Energy Metabolism: 1, 2
- Methane metabolism: 1, 2
- Phosphate and sulfur: 1, 0
- Cholesterol metabolism: 1, 3
- Putative Transporters: 1, 1
- Photorespiration/Glyoxylate Degredation: 1, 1
- Calvin cycle/Pentose phosphate pathway: 1, 1
- Glutathione metabolism: 1, 2
- Hydrogen production: 1, 3
- Teichoic acid biosynthesis: 1, 1
- Sulfite metabolism: 1, 0
- Citrate cycle (TCA cycle): 1, 1
- Fatty acid elongation: 1, 6
- L-alpha-aminoadipic acid (L-AAA) biosynthesis: 1, 0
- Laminarine Metabolism: 1, 2
- Membrane Metabolism: 1, 2
- Cofactor and Prosthetic Group Biosynthesis, Terpenoid backbone biosynthesis: 1, 1
- Cofactor biosynthesis: Folate biosynthesis: 1, 2
- Other: 1, 0
- NO3 transport: 1, 0
- Aromatic Acid Breakdown: 1, 1
- Phenylalanine metabolism: 1, 0
- Aromatic Compounds Degradation, Phenylacetyl CoA Catabolom: 1, 1
- CoA Biosynthesis: 1, 1
- Translation: 1, 2
- Pyridoxine Metabolism: 1, 1
- Raffinose Metabolism: 1, 1
- Alternate Carbon source: 1, 1
- Glycogen and sucrose metabolism: 1, 1
- FUM transport: 1, 1
- Thiamin Biosynthesis: 1, 1
- Tryptophan metabolism: 1, 3

Biomass reaction Biomass reaction: 0.000223 10-Formyltetrahydrofolate + 0.513689 L-Alanine + 0.000223 S-Adenosyl-L-methionine + 0.295792 L-Arginine + 0.241055 L-Asparagine + 0.241055 L-Aspartate + 54.1248 ATP + 0.005205 Calcium + 0.005205 Chloride + 0.000576 Coenzyme A + 0.0001 Co2+ + 0.133508 CTP + 0.000709 Copper + 0.09158 L-Cysteine + 0.026166 DATP + 0.027017 DCTP + 0.027017 DGTP + 0.026166 DTTP + 0.000223 Flavin adenine dinucleotide oxidized + 0.006715 Fe2+ + 0.007808 Iron (Fe3+) + 0.26316 L-Glutamine + 0.26316 L-Glutamate + 0.612638 Glycine + 0.215096 GTP + 48.6015 H2O + 0.094738 L-Histidine + 0.290529 L-Isoleucine + 0.195193 Potassium + 0.450531 L-Leucine + 0.343161 L-Lysine + 0.153686 L-Methionine + 0.008675 Magnesium + 0.000223 5,10-Methylenetetrahydrofolate + 0.000691 Manganese + 0.0001 Menaquinol 8 + 0.001831 Nicotinamide adenine dinucleotide + 0.000447 Nicotinamide adenine dinucleotide phosphate + 0.185265 L-Phenylalanine + 0.221055 L-Proline + 0.000223 Pyridoxal 5'-phosphate + 0.000223 Riboflavin C17H20N4O6 + 0.215792 L-Serine + 0.004338 Sulfate + 0.000223 5,6,7,8-Tetrahydrofolate + 0.000223 Thiamine diphosphate + 0.253687 L-Threonine + 0.056843 L-Tryptophan + 0.137896 L-Tyrosine + 0.1 Undecaprenyl-diphospho-N-acetylmuramoyl-(N-acetylglucosamine)-L-ala-D-glu-meso-2,6-diaminopimeloyl-D-ala-D-ala + 0.144104 UTP + 0.423162 L-Valine + 0.000341 Zinc => 53.95 ADP + 53.95 H+ + 53.9457 Phosphate + 0.773903 Diphosphate